Pentose and glucuronate interconversions in Lactobacillus animalis KCTC 3501
Subsystem of AGORA 1.03 Lactobacillus animalis KCTC 3501, a genome-scale metabolic model of Lactobacillus animalis KCTC 3501. It holds 11 reactions and 10 genes.

1. L-arabinitol:NADP oxidoreductase (ABTOXy)
   L-arabinitol + NADP+ ⇌ L-arabinose + H+ + NADPH  (cytosol)
   Genes: g.3735.peg.13

2. L-arabinose isomerase (ARAI), EC 5.3.1.4, 5.3.1.5
   L-arabinose ⇌ L-Ribulose  (cytosol)
   Genes: g.3735.peg.1561

3. glucuronate isomerase (D-glucuronate) (GUI1), EC 5.3.1.12
   D-glucuronate ⇌ D-Fructuronate  (cytosol)
   Genes: g.3735.peg.1745

4. Mannonate oxidoreductase (MANAO), EC 1.1.1.57
   D-Mannonate + NAD+ ⇌ D-Fructuronate + H+ + NADH  (cytosol)
   Genes: g.3735.peg.1656

5. glucuronate isomerase (D-galacturonate) (GUI2), EC 5.3.1.12
   D-Galacturonate ⇌ D-Tagaturonate  (cytosol)
   Genes: g.3735.peg.1745

6. lacaldehyde reductase (R-propane-1,2-diol forming) (LCARR), EC 1.1.1.77
   H+ + (R)-lactaldehyde + NADH ⇌ (R)-propane-1,2-diol + NAD+  (cytosol)
   Genes: g.3735.peg.1386

7. D-mannonate hydrolyase (MNNH), EC 4.2.1.8
   D-Mannonate → 2-Dehydro-3-deoxy-D-gluconate + H2O  (cytosol)
   Genes: g.3735.peg.1819

8. L-ribulose-5-phosphate 3-epimerase (RB5PE)
   L-Ribulose 5-phosphate ⇌ L-Xylulose 5-phosphate  (cytosol)
   Genes: 930942.3.peg.818

9. L-ribulose-phosphate 4-epimerase (RBP4E), EC 5.1.3.4
   L-Ribulose 5-phosphate ⇌ D-xylulose 5-phosphate(2-)  (cytosol)
   Genes: g.3735.peg.1360

10. Rhamnulose-1-phosphate aldolase (xylulose-1-phosphate) (RMPA2)
   L-Xylulose 1-phosphate → Dihydroxyacetone phosphate + glycolaldehyde  (cytosol)
   Genes: g.3735.peg.1187

11. xylose isomerase (XYLI1), EC 5.3.1.5
   aldehydo-D-xylose ⇌ D-xylulose  (cytosol)
   Genes: g.3735.peg.1119

Genes: g.3735.peg.13, g.3735.peg.1561, g.3735.peg.1745, g.3735.peg.1386, g.3735.peg.1656, g.3735.peg.1819, 930942.3.peg.818, g.3735.peg.1360, g.3735.peg.1187, g.3735.peg.1119